AGORA2 Bacillus mycoides BHP: Aminosugar metabolism
Organism: Bacillus mycoides BHP
11 reactions and 16 genes.

- N-acetyl-D-glucosamine 6-phosphate(2-) + H2O → Acetate + D-Glucosamine 6-phosphate in the cytosol. N-Acetylglucosamine-6-Phosphate Deacetylase (EC 3.5.1.25), encoded by Bacillus_mycoides_BHP__.RAST.CDS.1261. Rhea 22939; KEGG R02059; MetaNetX MNXR95528.
- D-Glucosamine 6-phosphate + H2O → D-Fructose 6-phosphate + Ammonium in the cytosol. Glucosamine-6-Phosphate Deaminase (EC 3.5.99.6), encoded by Bacillus_mycoides_BHP__.RAST.CDS.1260. Rhea 12175; KEGG R00765; MetaNetX MNXR99905.
- D-Fructose 6-phosphate + L-glutamine → D-Glucosamine 6-phosphate + L-glutamate in the cytosol. Glutamine-Fructose-6-Phosphate Transaminase (EC 2.6.1.16), encoded by Bacillus_mycoides_BHP__.RAST.CDS.2871. MetaNetX MNXR100107.
- CDPglucose → CDP-4-dehydro-6-deoxy-D-glucose + H2O in the cytosol. CDPglucose 4,6-hydro-lyase (EC 4.2.1.45), encoded by Bacillus_mycoides_BHP__.RAST.CDS.379. MetaNetX MNXR15051.
- N-Acetyl-D-glucosamine 1-phosphate + H+ + UTP → Diphosphate + UDP-N-acetyl-alpha-D-glucosamine(2-) in the cytosol. UDP-N-Acetylglucosamine Diphosphorylase (EC 2.7.7.23), encoded by Bacillus_mycoides_BHP__.RAST.CDS.2760 and Bacillus_mycoides_BHP__.RAST.CDS.2760. MetaNetX MNXR105033.
- UDP-N-acetyl-alpha-D-glucosamine(2-) ⇌ UDP-N-acetyl-D-mannosamine in the cytosol. UDP-N-acetylglucosamine 2-epimerase (EC 5.1.3.14), encoded by Bacillus_mycoides_BHP__.RAST.CDS.2388. MetaNetX MNXR55976.
- UDP-N-acetyl-D-mannosamine + Undecaprenyl diphospho N-acetyl-glucosamine ⇌ N-Acetyl-beta-D-mannosaminyl-1,4-N-acetyl-D- glucosaminyldiphosphoundecaprenol + H+ + UDP in the cytosol. beta-1,4-N-acetylmannosaminyltransferase (EC 2.4.1.187), encoded by Bacillus_mycoides_BHP__.RAST.CDS.5521 or Bacillus_mycoides_BHP__.RAST.CDS.2641. MetaNetX MNXR71097.
- H2O + UDP-N-acetyl-alpha-D-glucosamine(2-) ⇌ N-acetyl-D-mannosamine + H+ + UDP in the cytosol. UDP-N-acetyl-D-glucosamine 2-epimerase (Hydrolysis) (EC 3.2.1.183, 5.1.3.14, 5.1.3.7), encoded by Bacillus_mycoides_BHP__.RAST.CDS.2388. KEGG R00414; MetaNetX MNXR105025.
- N-acetyl-D-mannosamine + ATP → N-acetyl-D-mannosamine 6-phosphate(2-) + ADP + H+ in the cytosol. N-Acetyl-D-Mannosamine Kinase (EC 2.7.1.60), encoded by Bacillus_mycoides_BHP__.RAST.CDS.3124. Rhea 25256; KEGG R02705; MetaNetX MNXR95805.
- UDP-N-acetyl-alpha-D-glucosamine(2-) ⇌ UDP-N-acetyl-D-galactosamine(2-) in the cytosol. UDP-N-Acetylglucosamine 4-Epimerase (EC 5.1.3.7), encoded by Bacillus_mycoides_BHP__.RAST.CDS.2455 or Bacillus_mycoides_BHP__.RAST.CDS.3822 or Bacillus_mycoides_BHP__.RAST.CDS.4509 or Bacillus_mycoides_BHP__.RAST.CDS.2675 or Bacillus_mycoides_BHP__.RAST.CDS.381. MetaNetX MNXR55978.
- Phosphoenolpyruvate + UDP-N-acetyl-alpha-D-glucosamine(2-) ⇌ phosphate + UDP-N-acetyl-3-O-(1-carboxyvinyl)-D-glucosamine in the cytosol. UDP-N-acetylglucosamine 1-carboxyvinyltransferase (EC 2.5.1.7), encoded by Bacillus_mycoides_BHP__.RAST.CDS.2506 or Bacillus_mycoides_BHP__.RAST.CDS.2555. MetaNetX MNXR55980.